Nitrogen metabolism - Streptococcus sp. VT 162
KEGG pathway stv00910
Organism: Streptococcus sp. VT 162 (Prokaryotes > Bacteria > Bacilli > Streptococcus)
The steps and any description are KEGG's general ones. This genome's genes are matched to them by orthology.
Class: Metabolism > Energy metabolism

Reactions
  Ammonia => L-Glutamine. ATP + L-Glutamate + Ammonia <=> ADP + Orthophosphate + L-Glutamine (R00253, EC 6.3.1.2). Catalysed by glutamine synthetase: V470_01650.
  L-Glutamate <=> Ammonia. L-Glutamate + NADP+ + H2O <=> 2-Oxoglutarate + Ammonia + NADPH + H+ (R00248, EC 1.4.1.4). Catalysed by glutamate dehydrogenase (NADP+): V470_03575.
  CO2 => HCO3-. HCO3- + H+ <=> CO2 + H2O (R10092, EC 4.2.1.1). Catalysed by carbonic anhydrase: V470_00150.
